Aflatoxin biosynthesis in Bacillus amyloliquefaciens subsp. plantarum CAU B946
Subsystem of Path2Models BMID000000140724, a genome-scale metabolic model of Bacillus amyloliquefaciens subsp. plantarum CAU B946. It holds 1 reaction and 6 genes.
The model assigns no subsystems; reactions are grouped by the KEGG pathway of their KEGG reaction, so a group may be only a fragment of its pathway. Arrows are two-way because the pipeline did not curate directions.

1. Acetyl-CoA:carbon-dioxide ligase (ADP-forming) (MNXR358_i), EC 6.4.1.2
   H(+) + malonyl-CoA(5-) + ADP + phosphate <-> acetyl-CoA(4-) + ATP + bicarbonate  (intracellular)
   Genes: BACAU_1793 or BACAU_1794 or BACAU_2280 or BACAU_2281 or BACAU_2642 or BACAU_2643

Genes: BACAU_1793, BACAU_1794, BACAU_2280, BACAU_2281, BACAU_2642, BACAU_2643